Organism: Bos taurus
Category: Metabolic
Propagated by homology from PW040757

Description
A triglyceride (TG, triacylglycerol, TAG, or triacylglyceride) is an ester derived from glycerol and three fatty acids. Triglycerides are the main constituents of body fat in humans and other animals, as well as vegetable fat. They are also present in the blood to enable the bidirectional transference of adipose fat and blood glucose from the liver, and are a major component of human skin oils. (Wikipedia) De novo biosynthesis of triglycerides is also known as the phosphatidic acid pathway, and it is mainly associated with the liver and adipose tissue. All membrane-localized enzymes are coloured dark green in the image. First, dihydroxyacetone phosphate (or glycerone phosphate) from glycolysis is used by the cytosolic enzyme glycerol-3-phosphate dehydrogenase [NAD(+)] to synthesize sn-glycerol 3-phosphate. Second, the mitochondrial outer membrane enzyme glycerol-3-phosphate acyltransferase esterifies an acyl-group to the sn-1 position of sn-glycerol 3-phosphate to form 1-acyl-sn-glycerol 3-phosphate (lysophosphatidic acid or LPA). The next three steps are localized to the endoplasmic reticulum membrane. The enzyme 1-acyl-sn-glycerol-3-phosphate acyltransferase converts LPA into phosphatidic acid (1,2-diacyl-sn-glycerol 3-phosphate) by esterifying an acyl-group to the sn-2 position of the glycerol backbone. Next, magnesium-dependent phosphatidate phosphatase catalyzes the conversion of phosphatidic acid into diacylglycerol. Last, the enzyme diacylglycerol O-acyltransferase synthesizes triacylglycerol from diacylglycerol and a fatty acyl-CoA.

Proteins
Glycerol-3-phosphate dehydrogenase [NAD(+)], cytoplasmic (GPD1, Q5EA88); Glycerol-3-phosphate dehydrogenase [NAD(+)], cytoplasmic (GPD1, Q2HJE6); Glycerol-3-phosphate acyltransferase; 1-acyl-sn-glycerol-3-phosphate acyltransferase

Genes in the diagram
GPAM, AGPAT1, LPIN1, DGAT1

Metabolites
Anteisoheneicosanoyl-CoA; Coenzyme A; Decanoyl-CoA; DG(i-20:0/10:0/0:0); Dihydroxyacetone phosphate; Glycerol 3-phosphate; Hydrogen Ion; Isoeicosanoyl-CoA; LysoPA(i-20:0/0:0); NAD; NADH; PA(i-20:0/10:0); Phosphate; TG(i-20:0/10:0/a-21:0); Water

Reactions among these elements
1. Dihydroxyacetone phosphate + NADH => Glycerol 3-phosphate + NAD; catalyst: Glycerol-3-phosphate dehydrogenase [NAD(+)], cytoplasmic (GPD1)
2. Isoeicosanoyl-CoA + Glycerol 3-phosphate => Coenzyme A + LysoPA(i-20:0/0:0); catalyst: Glycerol-3-phosphate acyltransferase (GNPAT)
3. LysoPA(i-20:0/0:0) + Decanoyl-CoA => Coenzyme A + PA(i-20:0/10:0); catalyst: 1-Acyl-sn-glycerol-3-phosphate acyltransferase
4. PA(i-20:0/10:0) + Water => DG(i-20:0/10:0/0:0) + Phosphate; catalyst: Phosphatidate phosphatase
5. DG(i-20:0/10:0/0:0) + Anteisoheneicosanoyl-CoA => TG(i-20:0/10:0/a-21:0) + Coenzyme A; catalyst: Diacylglycerol O-acyltransferase

Pathway: De Novo Triacylglycerol Biosynthesis TG(i-20:0/10:0/a-21:0) (PW165459)